bin_023 (David-Lee86/min-com-choc): homocysteine and cysteine interconversion
Organism: an organism or community that the file does not name
4 reactions and 12 genes.

1. CYSTATHIONINE-BETA-SYNTHASE-RXN
   L-serine + L-homocysteine <-> L-cystathionine + H2O  (cytosol)
   Genes: bin_023_contig36_26877_28097_-

2. Beta-cystathionase
   L-cystathionine + H2O -> L-homocysteine + pyruvate + ammonium  (cytosol)
   Genes: (bin_023_contig51_29469_30404_-) or (bin_023_contig72_34299_35519_-) or (bin_023_contig35_137_376_+) or (bin_023_contig84_1_414_-) or (bin_023_contig36_25693_25836_-) or (bin_023_contig35_414_707_+) or (bin_023_contig51_29209_29460_-) or (bin_023_contig84_401_1015_-) or (bin_023_contig36_25863_26849_-)

3. 4-O-succinyl-L-homoserine:L-cysteine S-(3-amino-3-carboxypropyl)transferase
   O-succinyl-L-homoserine + L-cysteine <-> L-cystathionine + succinate + H+  (cytosol)
   Genes: (bin_023_contig54_12486_13658_-) or (bin_023_contig36_25863_26849_-) or (bin_023_contig36_25693_25836_-)

4. L-cysteine desulfhydrase
   L-cystathionine + H2O -> L-cysteine + 2-oxobutanoate + ammonium  (cytosol)
   Genes: (bin_023_contig54_12486_13658_-) or (bin_023_contig36_25863_26849_-) or (bin_023_contig36_25693_25836_-) or (bin_023_contig56_48132_49100_+)

Genes: bin_023_contig36_26877_28097_-, bin_023_contig51_29469_30404_-, bin_023_contig72_34299_35519_-, bin_023_contig35_137_376_+, bin_023_contig84_1_414_-, bin_023_contig36_25693_25836_-, bin_023_contig35_414_707_+, bin_023_contig51_29209_29460_-, bin_023_contig84_401_1015_-, bin_023_contig36_25863_26849_-, bin_023_contig54_12486_13658_-, bin_023_contig56_48132_49100_+